Glutathione Metabolism (SMP0435037)

Organism: Alcaligenes faecalis subsp. faecalis NBRC 13111
Category: Metabolite Pathway / Metabolic
Propagated by homology from SMP0000853

Summary
The biosynthesis of glutathione starts with the introduction of L-glutamic acid through either a glutamate:sodium symporter, glutamate / aspartate : H+ symporter GltP or a glutamate / aspartate ABC transporter. Once in the cytoplasm, L-glutamice acid reacts with L-cysteine through an ATP glutamate-cysteine ligase resulting in gamma-glutamylcysteine. This compound reacts which Glycine through an ATP driven glutathione synthetase thus catabolizing Glutathione. This compound is metabolized through a spontaneous reaction with an oxidized glutaredoxin resulting in a reduced glutaredoxin and an oxidized glutathione. This compound is reduced by a NADPH glutathione reductase resulting in a glutathione. Glutathione can then be degraded into various different glutathione containing compounds by reacting with a napthalene or Bromobenzene-2,3-oxide through a glutathione S-transferase.